EMBL GEMs Bacteroides luti DSM 26991: Transport, extracellular
Organism: Bacteroides luti DSM 26991
39 reactions and 16 genes.
The model file names no subsystems; reactions are grouped by the subsystem or pathway that their identifiers have in BiGG, VMH, KEGG or MetaCyc, so a group may be only a fragment of its pathway.

1. Acetaldehyde reversible transport
   Acetaldehyde [extracellular space] <=> Acetaldehyde [cytosol]
   Genes: none (spontaneous)

2. Adenine transport in via proton symport
   Adenine [extracellular space] + H+ [extracellular space] => Adenine [cytosol] + H+ [cytosol]
   Genes: WP_073403244.1

3. L arganine reversible transport via proton symport
   L-Arginine [extracellular space] + H+ [extracellular space] => L-Arginine [cytosol] + H+ [cytosol]
   Genes: WP_083547671.1

4. L-asparate transport via proton symport (3 H)
   L-Aspartate [extracellular space] + 3 H+ [extracellular space] => L-Aspartate [cytosol] + 3 H+ [cytosol]
   Genes: WP_073402825.1

5. Butyrate transport via proton symport, reversible
   Butyrate (n-C4:0) [extracellular space] + H+ [extracellular space] <=> Butyrate (n-C4:0) [cytosol] + H+ [cytosol]

6. Choline transport via proton symport
   Choline [extracellular space] + H+ [extracellular space] <=> Choline [cytosol] + H+ [cytosol]

7. CO2 transporter via diffusion
   CO2 [extracellular space] <=> CO2 [cytosol]
   Genes: none (spontaneous)

8. Deoxyadenosine transport in via proton symport
   Deoxyadenosine [extracellular space] + H+ [extracellular space] => Deoxyadenosine [cytosol] + H+ [cytosol]
   Genes: WP_073401840.1

9. Deoxycytidine transport in via proton symport
   Deoxycytidine [extracellular space] + H+ [extracellular space] => Deoxycytidine [cytosol] + H+ [cytosol]
   Genes: WP_073401840.1

10. Deoxyguanosine transport in via proton symport
   Deoxyguanosine [extracellular space] + H+ [extracellular space] => Deoxyguanosine [cytosol] + H+ [cytosol]
   Genes: WP_073401840.1

11. Deoxyinosine transport in via proton symport
   Deoxyinosine [extracellular space] + H+ [extracellular space] => Deoxyinosine [cytosol] + H+ [cytosol]
   Genes: WP_073401840.1

12. D lactate transport via proton symport
   H+ [extracellular space] + D-Lactate [extracellular space] <=> H+ [cytosol] + D-Lactate [cytosol]
   Genes: WP_073400028.1

13. Deoxyuridine transport in via proton symport
   Deoxyuridine [extracellular space] + H+ [extracellular space] => Deoxyuridine [cytosol] + H+ [cytosol]
   Genes: WP_073401840.1

14. Ethanolamine transport via diffusion  extracellular
   Ethanolamine [extracellular space] <=> Ethanolamine [cytosol]

15. L-fucose transport via proton symport
   L-Fucose [extracellular space] + H+ [extracellular space] <=> L-Fucose [cytosol] + H+ [cytosol]
   Genes: WP_073401550.1

16. Fumarate transport via proton symport (3 H)
   Fumarate [extracellular space] + 3 H+ [extracellular space] => Fumarate [cytosol] + 3 H+ [cytosol]
   Genes: WP_073402825.1

17. D-glucose transport in via proton symport
   D-Glucose [extracellular space] + H+ [extracellular space] => D-Glucose [cytosol] + H+ [cytosol]
   Genes: WP_073402062.1

18. Glycolate transport via proton symport, reversible
   Glycolate [extracellular space] + H+ [extracellular space] <=> Glycolate [cytosol] + H+ [cytosol]

19. Guanosine transport in via proton symport
   Guanosine [extracellular space] + H+ [extracellular space] => Guanosine [cytosol] + H+ [cytosol]
   Genes: WP_073401840.1

20. Guanine reversible transport via proton symport
   Guanine [extracellular space] + H+ [extracellular space] => Guanine [cytosol] + H+ [cytosol]
   Genes: WP_073403244.1

21. H2O transport via diffusion
   H2O [extracellular space] <=> H2O [cytosol]
   Genes: none (spontaneous)

22. H2St
   Hydrogen sulfide [extracellular space] <=> Hydrogen sulfide [cytosol]
   Genes: none (spontaneous)

23. L-idonate transport via proton symport, reversible, EC 3.6.3
   H+ [extracellular space] + L-Idonate [extracellular space] <=> H+ [cytosol] + L-Idonate [cytosol]

24. Potassium reversible transport  via proton symport
   H+ [extracellular space] + Potassium [extracellular space] => H+ [cytosol] + Potassium [cytosol]
   Genes: WP_073399428.1 or WP_073401166.1

25. Lactose transport via proton symport
   H+ [extracellular space] + Lactose [extracellular space] <=> H+ [cytosol] + Lactose [cytosol]

26. Malate transport via proton symport (3 H)
   3 H+ [extracellular space] + L-Malate [extracellular space] => 3 H+ [cytosol] + L-Malate [cytosol]
   Genes: WP_073402825.1

27. Sodium proton antiporter  HNA is 11
   Sodium [cytosol] + H+ [extracellular space] => H+ [cytosol] + Sodium [extracellular space]
   Genes: WP_073398465.1

28. Ammonia reversible transport
   Ammonium [extracellular space] <=> Ammonium [cytosol]
   Genes: WP_073400015.1 or WP_073404319.1 (can also be spontaneous)

29. NMN permease
   NMN [extracellular space] => NMN [cytosol]
   Genes: WP_073401265.1

30. NO transport (diffusion)
   Nitric oxide [extracellular space] <=> Nitric oxide [cytosol]

31. O2 transport  diffusion
   O2 [extracellular space] <=> O2 [cytosol]
   Genes: none (spontaneous)

32. Phosphate reversible transport via symport
   H+ [extracellular space] + Phosphate [extracellular space] <=> H+ [cytosol] + Phosphate [cytosol]
   Genes: WP_073400861.1

33. Putrescine/ornithine antiporter
   Ornithine [cytosol] + Putrescine [extracellular space] <=> Putrescine [cytosol] + Ornithine [extracellular space]
   Genes: WP_073404222.1

34. Spermidine transport out via proton antiport
   Spermidine [cytosol] + H+ [extracellular space] => H+ [cytosol] + Spermidine [extracellular space]

35. Succintate transport via proton symport (3 H)
   3 H+ [extracellular space] + Succinate [extracellular space] => 3 H+ [cytosol] + Succinate [cytosol]
   Genes: WP_073402825.1

36. Succinate transport via proton symport
   H+ [extracellular space] + Succinate [extracellular space] <=> H+ [cytosol] + Succinate [cytosol]
   Genes: WP_073402825.1

37. Uracil transport via facilated diffusion
   Uracil [extracellular space] <=> Uracil [cytosol]
   Genes: WP_073400021.1

38. Uridine transport in via proton symport
   H+ [extracellular space] + Uridine [extracellular space] => H+ [cytosol] + Uridine [cytosol]
   Genes: WP_073401840.1

39. Xanthosine transport in via proton symport
   H+ [extracellular space] + Xanthosine [extracellular space] <=> H+ [cytosol] + Xanthosine [cytosol]
   Genes: WP_073401840.1

Genes: WP_073403244.1, WP_083547671.1, WP_073402825.1, WP_073401840.1, WP_073400028.1, WP_073401550.1, WP_073402062.1, WP_073399428.1, WP_073401166.1, WP_073398465.1, WP_073400015.1, WP_073404319.1, WP_073401265.1, WP_073400861.1, WP_073404222.1, WP_073400021.1